Biosynthesis of vancomycin group antibiotics in Acidilobus saccharovorans (strain DSM 16705 / VKM B-2471 / 345-15)
Subsystem of Path2Models BMID000000141245, a genome-scale metabolic model of Acidilobus saccharovorans (strain DSM 16705 / VKM B-2471 / 345-15). It holds 1 reaction and 2 genes.
The model assigns no subsystems; reactions are grouped by the KEGG pathway of their KEGG reaction, so a group may be only a fragment of its pathway. Arrows are two-way because the pipeline did not curate directions.

reaction | equation | compartment | EC | gene rule | PMID
dTDPglucose 4,6-hydro-lyase | H2O + dTDP-4-dehydro-6-deoxy-alpha-D-glucose <-> dTDP-alpha-D-glucose | intracellular | 4.2.1.46 | ASAC_RS03345 or MetaCyc_GH9G_683_MONOMER | -

Genes: ASAC_RS03345, MetaCyc_GH9G_683_MONOMER